One subsystem of Path2Models BMID000000142008, a genome-scale metabolic model of Porphyromonas asaccharolytica (strain ATCC 25260 / DSM 20707 / VPI 4198): 4 reactions and 2 genes.
The model assigns no subsystems; reactions are grouped by the KEGG pathway of their KEGG reaction, so a group may be only a fragment of its pathway. Arrows are two-way because the pipeline did not curate directions.

- 2 5'-deoxyadenosine + 2 L-methionine zwitterion + a [lipoyl-carrier protein] N6-lipoyl-L-lysine ⇌ 2 S-adenosyl-L-methionine + Protein N6-(octanoyl)lysine + 2 a sulfur acceptor in the intracellular. protein N6-(octanoyl)lysine:sulfur sulfurtransferase (EC 2.8.1.8), encoded by lipA [Poras_1655]. KEGG R07767.
- apoprotein + octanoyl-[acyl-carrier protein] ⇌ Protein N6-(octanoyl)lysine + holo-[acyl-carrier protein] in the intracellular. octanoyl-[acp]:protein N6-octanoyltransferase (EC 2.3.1.181), encoded by lipB [Poras_1205]. KEGG R07766.
- holo-[acyl-carrier protein] + a [lipoyl-carrier protein] N6-lipoyl-L-lysine ⇌ Lipoyl-[acp] + apoprotein in the intracellular. lipoyl-[acp]:protein N6-lipoyltransferase (EC 2.3.1.181), encoded by lipB [Poras_1205]. KEGG R07769.
- 2 5'-deoxyadenosine + 2 L-methionine zwitterion + Lipoyl-[acp] ⇌ 2 S-adenosyl-L-methionine + 2 a sulfur acceptor + octanoyl-[acyl-carrier protein] in the intracellular. octanoyl-[acp]:sulfur sulfurtransferase (EC 2.8.1.8), encoded by lipA [Poras_1655]. KEGG R07768.

Subsystem: Lipoic acid metabolism